AGORA2 Acinetobacter sp SH024: Cholesterol metabolism
Organism: Acinetobacter sp SH024
3 reactions and 2 genes.

- Dimethylallyl diphosphate + Isopentenyl diphosphate => Geranyl diphosphate + Diphosphate in the cytosol. Dimethylallyltranstransferase (EC 2.5.1.1), encoded by HMPREF0013_RS21430 and unknown genes.
- Geranyl diphosphate + Isopentenyl diphosphate => Farnesyl diphosphate + Diphosphate in the cytosol. Geranyltranstransferase (EC 2.5.1.10), encoded by HMPREF0013_RS21430 and unknown genes.
- Farnesyl diphosphate + Isopentenyl diphosphate => Diphosphate + trans,trans,cis-Geranylgeranyl diphosphate in the cytosol. Farnesyltranstransferase (Trans, Trans, Cis-Geranylgeranyl Diphosphate-Generating) (EC 2.5.1.-), encoded by HMPREF0013_RS12840.

Genes: HMPREF0013_RS21430, HMPREF0013_RS12840